# Aminoacyl-tRNA biosynthesis - Vibrio sp. sp1
KEGG pathway vip00970
Organism: Vibrio sp. sp1 (Prokaryotes > Bacteria > other Gammaproteobacteria > Vibrio)
Derived from the reference map by orthology, which does not show that the pathway is active here.
Class: Genetic Information Processing > Translation

Reactions:
- L-Tyrosine => L-Tyrosyl-tRNA(Tyr). ATP + L-Tyrosine + tRNA(Tyr) <=> AMP + Diphosphate + L-Tyrosyl-tRNA(Tyr) (R02918, EC 6.1.1.1). Catalysed by tyrosyl-tRNA synthetase: H9L11_03425, tyrS (H9L11_15500).
- L-Alanine => L-Alanyl-tRNA. ATP + L-Alanine + tRNA(Ala) <=> AMP + Diphosphate + L-Alanyl-tRNA (R03038, EC 6.1.1.7). Catalysed by alanyl-tRNA synthetase: alaS (H9L11_03845), H9L11_09890.
- L-Arginine => L-Arginyl-tRNA(Arg). ATP + L-Arginine + tRNA(Arg) <=> AMP + Diphosphate + L-Arginyl-tRNA(Arg) (R03646, EC 6.1.1.19). Catalysed by arginyl-tRNA synthetase: argS (H9L11_11330).
- L-Asparagine => L-Asparaginyl-tRNA(Asn). ATP + L-Asparagine + tRNA(Asn) <=> AMP + Diphosphate + L-Asparaginyl-tRNA(Asn) (R03648, EC 6.1.1.22). Catalysed by asparaginyl-tRNA synthetase: asnS (H9L11_00685).
- L-Cysteine => L-Cysteinyl-tRNA(Cys). ATP + L-Cysteine + tRNA(Cys) <=> AMP + Diphosphate + L-Cysteinyl-tRNA(Cys) (R03650, EC 6.1.1.16). Catalysed by cysteinyl-tRNA synthetase: cysS (H9L11_12680).
- L-Glutamine => Glutaminyl-tRNA. ATP + L-Glutamine + tRNA(Gln) <=> AMP + Diphosphate + Glutaminyl-tRNA (R03652, EC 6.1.1.18). Catalysed by glutaminyl-tRNA synthetase: glnS (H9L11_11190).
- Glycine => Glycyl-tRNA(Gly). ATP + Glycine + tRNA(Gly) <=> AMP + Diphosphate + Glycyl-tRNA(Gly) (R03654, EC 6.1.1.14). Catalysed by glycyl-tRNA synthetase alpha chain: glyQ (H9L11_06935); glycyl-tRNA synthetase beta chain: glyS (H9L11_06930).
- L-Histidine => L-Histidyl-tRNA(His). ATP + L-Histidine + tRNA(His) <=> AMP + Diphosphate + L-Histidyl-tRNA(His) (R03655, EC 6.1.1.21). Catalysed by histidyl-tRNA synthetase: hisS (H9L11_09870).
- L-Isoleucine => L-Isoleucyl-tRNA(Ile). ATP + L-Isoleucine + tRNA(Ile) <=> AMP + Diphosphate + L-Isoleucyl-tRNA(Ile) (R03656, EC 6.1.1.5). Catalysed by isoleucyl-tRNA synthetase: ileS (H9L11_09470).
- L-Leucine => L-Leucyl-tRNA. ATP + L-Leucine + tRNA(Leu) <=> AMP + Diphosphate + L-Leucyl-tRNA (R03657, EC 6.1.1.4). Catalysed by leucyl-tRNA synthetase: leuS (H9L11_10630).
- L-Lysine => L-Lysyl-tRNA. ATP + L-Lysine + tRNA(Lys) <=> AMP + Diphosphate + L-Lysyl-tRNA (R03658, EC 6.1.1.6). Catalysed by lysyl-tRNA synthetase, class II: lysS (H9L11_09380).
- L-Methionine => L-Methionyl-tRNA. ATP + L-Methionine + tRNA(Met) <=> AMP + Diphosphate + L-Methionyl-tRNA (R03659, EC 6.1.1.10). Catalysed by methionyl-tRNA synthetase: metG (H9L11_01555).
- L-Methionyl-tRNA + 10-Formyltetrahydrofolate <=> Tetrahydrofolate + N-Formylmethionyl-tRNA (R03940, EC 2.1.2.9). Catalysed by methionyl-tRNA formyltransferase: fmt (H9L11_06615).
- L-Phenylalanine => L-Phenylalanyl-tRNA(Phe). ATP + L-Phenylalanine + tRNA(Phe) <=> AMP + Diphosphate + L-Phenylalanyl-tRNA(Phe) (R03660, EC 6.1.1.20). Catalysed by phenylalanyl-tRNA synthetase alpha chain: pheS (H9L11_13305); phenylalanyl-tRNA synthetase beta chain: pheT (H9L11_13310).
- L-Proline => L-Prolyl-tRNA(Pro). ATP + L-Proline + tRNA(Pro) <=> AMP + Diphosphate + L-Prolyl-tRNA(Pro) (R03661, EC 6.1.1.15). Catalysed by prolyl-tRNA synthetase: H9L11_02835.
- L-Serine => L-Seryl-tRNA(Ser). ATP + L-Serine + tRNA(Ser) <=> AMP + Diphosphate + L-Seryl-tRNA(Ser) (R03662, EC 6.1.1.11). Catalysed by seryl-tRNA synthetase: serS (H9L11_12490).
- L-Threonine => L-Threonyl-tRNA(Thr). ATP + L-Threonine + tRNA(Thr) <=> AMP + Diphosphate + L-Threonyl-tRNA(Thr) (R03663, EC 6.1.1.3). Catalysed by threonyl-tRNA synthetase: thrS (H9L11_13240).
- L-Tryptophan => L-Tryptophanyl-tRNA(Trp). ATP + L-Tryptophan + tRNA(Trp) <=> AMP + Diphosphate + L-Tryptophanyl-tRNA(Trp) (R03664, EC 6.1.1.2). Catalysed by tryptophanyl-tRNA synthetase: trpS (H9L11_05245), trpS (H9L11_12420).
- L-Valine => L-Valyl-tRNA(Val). ATP + L-Valine + tRNA(Val) <=> AMP + Diphosphate + L-Valyl-tRNA(Val) (R03665, EC 6.1.1.9). Catalysed by valyl-tRNA synthetase: H9L11_04470.
- L-Aspartate => L-Aspartyl-tRNA(Asp). tRNA(Asp) + L-Aspartate + ATP <=> L-Aspartyl-tRNA(Asp) + Diphosphate + AMP (R05577, EC 6.1.1.12). Catalysed by aspartyl-tRNA synthetase: aspS (H9L11_12215).
- L-Glutamate => L-Glutamyl-tRNA(Glu). tRNA(Glu) + L-Glutamate + ATP <=> L-Glutamyl-tRNA(Glu) + Diphosphate + AMP (R05578, EC 6.1.1.17). Catalysed by glutamyl-tRNA synthetase: gltX (H9L11_10895).
- L-Serine => L-Seryl-tRNA(Sec). ATP + L-Serine + tRNA(Sec) <=> AMP + Diphosphate + L-Seryl-tRNA(Sec) (R08218, EC 6.1.1.11). Catalysed by seryl-tRNA synthetase: serS.

Other genes on the map:
- H9L11_04375: tRNA-Ala [K14218]
- H9L11_04800: tRNA-Ala [K14218]
- H9L11_05700: tRNA-Ala [K14218]
- H9L11_05915: tRNA-Ala [K14218]
- H9L11_06335: tRNA-Ala [K14218]
- H9L11_09615: tRNA-Ala [K14218]
- H9L11_03785: tRNA-Arg [K14219]
- H9L11_03790: tRNA-Arg [K14219]
- H9L11_03795: tRNA-Arg [K14219]
- H9L11_03800: tRNA-Arg [K14219]
- H9L11_03805: tRNA-Arg [K14219]
- H9L11_03810: tRNA-Arg [K14219]
- H9L11_03815: tRNA-Arg [K14219]
- H9L11_03825: tRNA-Arg [K14219]
- H9L11_07065: tRNA-Arg [K14219]
- H9L11_11420: tRNA-Arg [K14219]
- H9L11_01720: tRNA-Asn [K14220]
- H9L11_04295: tRNA-Asn [K14220]
- H9L11_04310: tRNA-Asn [K14220]
- H9L11_04330: tRNA-Asn [K14220]
- H9L11_04340: tRNA-Asn [K14220]
- H9L11_04350: tRNA-Asp [K14221]
- H9L11_04785: tRNA-Asp [K14221]
- H9L11_05685: tRNA-Asp [K14221]
- H9L11_05895: tRNA-Asp [K14221]
- H9L11_06520: tRNA-Asp [K14221]
- H9L11_09635: tRNA-Asp [K14221]
- H9L11_00940: tRNA-Cys [K14222]
- H9L11_20675: tRNA-Cys [K14222]
- H9L11_20720: tRNA-Cys [K14222]
- H9L11_20750: tRNA-Cys [K14222]
- H9L11_10675: tRNA-Gln [K14223]
- H9L11_10700: tRNA-Gln [K14223]
- H9L11_10720: tRNA-Gln [K14223]
- H9L11_10730: tRNA-Gln [K14223]
- H9L11_10740: tRNA-Gln [K14223]
- H9L11_10755: tRNA-Gln [K14223]
- H9L11_04825: tRNA-Glu [K14224]
- H9L11_05925: tRNA-Glu [K14224]
- H9L11_06545: tRNA-Glu [K14224]
- H9L11_07000: tRNA-Glu [K14224]
- H9L11_09620: tRNA-Glu [K14224]
- H9L11_16660: tRNA-Glu [K14224]
- H9L11_00925: tRNA-Gly [K14225]
- H9L11_00935: tRNA-Gly [K14225]
- H9L11_05340: tRNA-Gly [K14225]
- H9L11_05345: tRNA-Gly [K14225]
- H9L11_05350: tRNA-Gly [K14225]
- H9L11_05360: tRNA-Gly [K14225]
- H9L11_05370: tRNA-Gly [K14225]
- H9L11_05380: tRNA-Gly [K14225]
- H9L11_05390: tRNA-Gly [K14225]
- H9L11_05855: tRNA-Gly [K14225]
- H9L11_20680: tRNA-Gly [K14225]
- H9L11_22120: tRNA-Gly [K14225]
- H9L11_07070: tRNA-His [K14226]
- H9L11_07080: tRNA-His [K14226]
- H9L11_04380: tRNA-Ile [K14227]
- H9L11_04805: tRNA-Ile [K14227]
- H9L11_05705: tRNA-Ile [K14227]
- H9L11_06340: tRNA-Ile [K14227]
- H9L11_00930: tRNA-Leu [K14228]
- H9L11_03370: tRNA-Leu [K14228]
- H9L11_04430: tRNA-Leu [K14228]
- H9L11_10670: tRNA-Leu [K14228]
- H9L11_10680: tRNA-Leu [K14228]
- H9L11_10685: tRNA-Leu [K14228]
- H9L11_10695: tRNA-Leu [K14228]
- H9L11_10705: tRNA-Leu [K14228]
- H9L11_10715: tRNA-Leu [K14228]
- H9L11_10725: tRNA-Leu [K14228]
- H9L11_10735: tRNA-Leu [K14228]
- H9L11_10745: tRNA-Leu [K14228]
- H9L11_10760: tRNA-Leu [K14228]
- H9L11_16275: tRNA-Leu [K14228]
- H9L11_20715: tRNA-Leu [K14228]
- H9L11_20745: tRNA-Leu [K14228]
- H9L11_05920: tRNA-Lys [K14229]
- H9L11_06540: tRNA-Lys [K14229]
- H9L11_07005: tRNA-Lys [K14229]
- H9L11_16655: tRNA-Lys [K14229]
- H9L11_03365: tRNA-Met [K14230]
- H9L11_05335: tRNA-Met [K14230]
- H9L11_05355: tRNA-Met [K14230]
- H9L11_05365: tRNA-Met [K14230]
- H9L11_05375: tRNA-Met [K14230]
- H9L11_05385: tRNA-Met [K14230]
- H9L11_08835: tRNA-Ile [K14230]
- H9L11_10690: tRNA-Met [K14230]
- H9L11_10710: tRNA-Met [K14230]
- H9L11_10750: tRNA-Met [K14230]
- H9L11_10765: tRNA-Met [K14230]
- H9L11_04280: tRNA-Phe [K14231]
- H9L11_04290: tRNA-Phe [K14231]
- H9L11_04305: tRNA-Phe [K14231]
- H9L11_04320: tRNA-Phe [K14231]
- H9L11_07075: tRNA-Pro [K14232]
- H9L11_07085: tRNA-Pro [K14232]
- H9L11_10850: tRNA-Pro [K14232]
- H9L11_01875: tRNA-Ser [K14233]
- H9L11_03820: tRNA-Ser [K14233]
- H9L11_03830: tRNA-Ser [K14233]
- H9L11_06320: tRNA-Ser [K14233]
- H9L11_12335: tRNA-Ser [K14233]
- H9L11_16635: tRNA-Ser [K14233]
- H9L11_19870: tRNA-Ser [K14233]
- H9L11_04285: tRNA-Thr [K14234]
- H9L11_04300: tRNA-Thr [K14234]
- H9L11_04325: tRNA-Thr [K14234]
- H9L11_04335: tRNA-Thr [K14234]
- H9L11_04360: tRNA-Thr [K14234]
- H9L11_05850: tRNA-Thr [K14234]
- H9L11_05865: tRNA-Thr [K14234]
- H9L11_06515: tRNA-Trp [K14235]
- H9L11_09640: tRNA-Trp [K14235]
- H9L11_05860: tRNA-Tyr [K14236]
- H9L11_11705: tRNA-Tyr [K14236]
- H9L11_11710: tRNA-Tyr [K14236]
- H9L11_11715: tRNA-Tyr [K14236]
- H9L11_11720: tRNA-Tyr [K14236]
- H9L11_11725: tRNA-Tyr [K14236]
- H9L11_11730: tRNA-Tyr [K14236]
- H9L11_05910: tRNA-Val [K14237]
- H9L11_06535: tRNA-Val [K14237]
- H9L11_07010: tRNA-Val [K14237]
- H9L11_13585: tRNA-Val [K14237]
- H9L11_13590: tRNA-Val [K14237]
- H9L11_16650: tRNA-Val [K14237]
